draftMeliloti (diCenzo-GC/Tn-Core): Galactose metabolism
Organism: an organism or community that the file does not name
9 reactions and 17 genes.
The model file names no subsystems; reactions are grouped by the subsystem or pathway that their identifiers have in BiGG, VMH, KEGG or MetaCyc, so a group may be only a fragment of its pathway.

1. D-Galactonate hydro-lyase, EC 4.2.1.6
   D-Galactonate => H2O + 2-Dehydro-3-deoxy-D-galactonate  (cytosol)
   Genes: smc00884 or smc00884
   Note: PROTEIN_ASSOCIATION:(smc00884 or smc00884)

2. ATP:2-dehydro-3-deoxy-galactonokinase, EC 2.7.1.178, 2.7.1.58
   ATP + 2-Dehydro-3-deoxy-D-galactonate <=> H+ + ADP + 2-Dehydro-3-deoxy-D-galactonate 6-phosphate  (cytosol)
   Genes: smc00881 or sma0705
   Note: PROTEIN_ASSOCIATION:(smc00881 or sma0705)

3. 2 dehydro 3 deoxy D galactonate 6 phosphate D glyceraldehyde 3 phosphate lyase pyruvate forming, EC 4.1.2.21, 4.1.2.55
   2-Dehydro-3-deoxy-D-galactonate 6-phosphate <=> Pyruvate + Glyceraldehyde3-phosphate  (cytosol)
   Genes: smc00882 or smc00463
   Note: PROTEIN_ASSOCIATION:(smc00882 or smc00463)

4. UDPglucose 4-epimerase, EC 5.1.3.2
   UDP-glucose <=> UDP-galactose  (cytosol)
   Genes: sma0715 or smb20942 or smb21060 or smc01324 or smc03963 or smb21228 or smb20459 or smc04145 or smc02252
   Note: PROTEIN_ASSOCIATION:(sma0715 or smb20942 or smb21060 or smc01324 or smc03963 or smb21228 or smb20459 or smc04145 or smc02252)

5. Galactitol-1-phosphate:NAD oxidoreductase, EC 1.1.1.-, 1.1.1.251
   NAD + Galactitol 1-phosphate <=> H+ + NADH + D-Tagatose 6-phosphate  (cytosol)
   Genes: smb20853 or smb20853
   Note: PROTEIN_ASSOCIATION:(smb20853 or smb20853)

6. a-galactosidase (stachyose), EC 3.2.1.22
   H2O + Stachyose => Galactose + Melitose  (cytosol)
   Genes: smb21648 or smb21643
   Note: PROTEIN_ASSOCIATION:(smb21648 or smb21643)

7. melibiose galactohydrolase, EC 3.2.1.22
   H2O + Melibiose <=> D-Glucose + Galactose  (cytosol)
   Genes: smb21643 or smb21648
   Note: PROTEIN_ASSOCIATION:(smb21643 or smb21648)

8. Raffinose galactohydrolase, EC 3.2.1.22
   H2O + Melitose => Sucrose + Galactose  (cytosol)
   Genes: smb21643 or smb21648
   Note: PROTEIN_ASSOCIATION:(smb21643 or smb21648)

9. rxn03838, EC 3.2.1.22
   H2O + Manninotriose => Melibiose + Galactose  (cytosol)
   Genes: smb21643 or smb21648
   Note: PROTEIN_ASSOCIATION:(smb21643 or smb21648)